Glycerophospholipid metabolism in Prevotella nigrescens
Subsystem of 28133.90 (emmamglass/Bacterial_Pathogens_GENRE_Database), a genome-scale metabolic model of Prevotella nigrescens. It holds 12 reactions and 9 genes.
The model file names no subsystems; reactions are grouped by the subsystem or pathway that their identifiers have in BiGG, VMH, KEGG or MetaCyc, so a group may be only a fragment of its pathway.
The model names genes by KEGG entries, such as pit:PIN17_A0659. These are probably homologs, not this organism's own genes.

- Phosphocholine + CTP <-> CDPcholine + PPi in the cytosol. Cholinephosphate Cytidylyltransferase (EC 2.7.7.15), encoded by pit:PIN17_A0659.
- Glycerol-3-phosphate + NAD <-> Glycerone-phosphate + NADH + H+ in the cytosol. 1.1.1.8-RXN (EC 1.1.1.94), encoded by pit:PIN17_A1111.
- NADP + Glycerol-3-phosphate <-> NADPH + H+ + Glycerone-phosphate in the cytosol. Glycerol-3-Phosphate Dehydrogenase (Nad(P)+)-(Nadp) (EC 1.1.1.94), encoded by pit:PIN17_A1111.
- H+ + ps_BS <-> CO2 + Phosphatidylethanolamine in the cytosol. Phsophatidyl-L-serine carboxy-lyase (EC 4.1.1.65), encoded by pit:PIN17_A1938.
- Phosphatidylethanolamine + S-Adenosyl-L-methionine <-> Phosphatidyl-N-methylethanolamine + S-Adenosyl-homocysteine + H+ in the cytosol. S-Adenosyl-L-methionine:phosphatidylethanolamine N-methyltransferase (EC 2.1.1.17), encoded by sva:SVA_2165.
- Phosphatidyl-N-dimethylethanolamine + S-Adenosyl-L-methionine <-> Lecithin + S-Adenosyl-homocysteine + H+ in the cytosol. S-Adenosyl-L-Methionine:Phosphatidyl-N-Dimethylethanolamine N-Methyltransferase (EC 2.1.1.71), encoded by sva:SVA_2165.
- S-Adenosyl-L-methionine + Phosphatidyl-N-methylethanolamine <-> S-Adenosyl-homocysteine + H+ + Phosphatidyl-N-dimethylethanolamine in the cytosol. Phosphatidyl-N-Methylethanolamine N-Methyltransferase (EC 2.1.1.71), encoded by sva:SVA_2165.
- H2O + Lecithin <-> H+ + Choline + 1,2-diacyl-sn-glycerol 3-phosphate in the cytosol. Phosphatidylcholine phosphatidohydrolase (EC 3.1.4.4), no gene assigned.
- CTP + 1,2-diacyl-sn-glycerol 3-phosphate <-> CDP-diacylglycerol + PPi in the cytosol. CTP:phosphatidate cytidyltransferase (EC 2.7.7.41), encoded by pit:PIN17_A0052.
- Glycerol-3-phosphate + CDP-diacylglycerol <-> CMP + H+ + Phosphatidylglycerophosphate in the cytosol. CDPdiacylglycerol:sn-glycerol-3-phosphate 3-phosphatidyltransferase (EC 2.7.8.5), encoded by tam:Theam_0112.
- Phosphatidylglycerophosphate + H2O <-> Phosphate + Phosphatidylglycerol in the cytosol. Phosphatidylglycerophosphate phosphohydrolase (EC 3.1.3.27), encoded by pit:PIN17_A0288.
- 2 Phosphatidylglycerol <-> Glycerol + Cardiolipin in the cytosol. cardiolipin synthase (EC 2.7.8.-), encoded by pit:PIN17_A1006 or pit:PIN17_A1817.